Murein Biosynthesis in an organism or community that the file does not name
Subsystem of SRR9206214.asm1 (Gibbons-Lab/2021_microbiome_course_data), a genome-scale metabolic model of an organism or community that the file does not name. It holds 16 reactions and 9 genes.
The model file names no subsystems; reactions are grouped by the subsystem or pathway that their identifiers have in BiGG, VMH, KEGG or MetaCyc, so a group may be only a fragment of its pathway.

1. N-Acetylneuraminate pyruvate-lyase, EC 2.5.1.56
   N-Acetyl-D-mannosamine + H2O + Phosphoenolpyruvate <-> N-Acetylneuraminate + Phosphate  (cytosol)

2. Murein polymerizing transglycosylase
   2 Undecaprenyl-diphospho-N-acetylmuramoyl-(N-acetylglucosamine)-L-ala-D-glu-meso-2,6-diaminopimeloyl-D-ala-D-ala [cytosol] -> 2 H+ [cytosol] + Two linked disacharide pentapeptide murein units (uncrosslinked, middle of chain) [periplasm] + 2 Undecaprenyl diphosphate [cytosol]
   Genes: k141_46_243 or k141_49_486 or k141_84_283 or (k141_46_243 and k141_49_486) or (k141_49_486 and k141_62_98) or (k141_49_486 and k141_84_283)

3. Murein crosslinking transpeptidase 1A:(A2pm->D-ala) (periplasm)
   Two linked disacharide pentapeptide murein units (uncrosslinked, middle of chain) -> D-Alanine + Two disacharide linked murein units, pentapeptide crosslinked tetrapeptide (A2pm->D-ala) (middle of chain)  (periplasm)
   Genes: k141_13_192 or k141_46_243 or k141_49_490 or (k141_46_243 and k141_49_490)

4. Murein D,D-carboxypeptidase (murein5px4p) (periplasm), EC 3.4.16.4
   H2O + Two disacharide linked murein units, pentapeptide crosslinked tetrapeptide (A2pm->D-ala) (middle of chain) -> D-Alanine + Two disacharide linked murein units, tetrapeptide corsslinked tetrapeptide (A2pm->D-ala) (middle of chain)  (periplasm)
   Genes: k141_49_238

5. Murein L,D-carboxypeptidase (murein5px4p) (periplasm), EC 3.4.17.13
   H2O + Two disacharide linked murein units, pentapeptide crosslinked tetrapeptide (A2pm->D-ala) (middle of chain) -> D-Alanyl-D-alanine + Two disacharide linked murein units, tripeptide crosslinked tetrapeptide (A2pm->D-ala) (middle of chain)  (periplasm)
   Genes: k141_80_92

6. Murein crosslinking transpeptidase 1B:(A2pm->A2pm) (periplasm)
   Two linked disacharide pentapeptide murein units (uncrosslinked, middle of chain) -> D-Alanyl-D-alanine + Two disacharide linked murein units, pentapeptide corsslinked tripeptide (A2pm->A2pm) (middle of chain)  (periplasm)
   Genes: k141_13_192 or k141_46_243 or k141_80_92

7. Murein L,D-carboxypeptidase (murein5px3p) (periplasm), EC 3.4.17.13
   H2O + Two disacharide linked murein units, pentapeptide corsslinked tripeptide (A2pm->A2pm) (middle of chain) -> D-Alanyl-D-alanine + Two disacharide linked murein units, tripeptide crosslinked tripeptide (A2pm->A2pm) (middle of chain)  (periplasm)
   Genes: k141_80_92

8. Murein D,D-carboxypeptidase (murein5p5p) (periplasm), EC 3.4.16.4
   H2O + Two linked disacharide pentapeptide murein units (uncrosslinked, middle of chain) -> D-Alanine + Two linked disacharide pentapeptide and tetrapeptide murein units (uncrosslinked, middle of chain)  (periplasm)
   Genes: k141_49_238

9. Murein D,D-carboxypeptidase (murein5p4p) (periplasm), EC 3.4.16.4
   H2O + Two linked disacharide pentapeptide and tetrapeptide murein units (uncrosslinked, middle of chain) -> D-Alanine + Two linked disacharide tetrapeptide murein units (uncrosslinked, middle of chain)  (periplasm)
   Genes: k141_49_238

10. Murein L,D-carboxypeptidase (murein4p4p) (periplasm), EC 3.4.17.13
   H2O + Two linked disacharide tetrapeptide murein units (uncrosslinked, middle of chain) -> D-Alanine + Two linked disacharide tetrapeptide and tripeptide murein units (uncrosslinked, middle of chain)  (periplasm)
   Genes: k141_80_92

11. Murein L,D-carboxypeptidase (murein4p3p) (periplasm), EC 3.4.17.13
   H2O + Two linked disacharide tetrapeptide and tripeptide murein units (uncrosslinked, middle of chain) -> D-Alanine + Two linked disacharide tripeptide murein units (uncrosslinked, middle of chain)  (periplasm)
   Genes: k141_80_92

12. Murein L,D-carboxypeptidase (murein5p5p) (periplasm), EC 3.4.17.13
   H2O + Two linked disacharide pentapeptide murein units (uncrosslinked, middle of chain) -> D-Alanyl-D-alanine + Two linked disacharide pentapeptide and tripeptide murein units (uncrosslinked, middle of chain)  (periplasm)
   Genes: k141_80_92

13. Murein D,D-carboxypeptidase (murein5p3p) (periplasm), EC 3.4.16.4
   H2O + Two linked disacharide pentapeptide and tripeptide murein units (uncrosslinked, middle of chain) -> D-Alanine + Two linked disacharide tetrapeptide and tripeptide murein units (uncrosslinked, middle of chain)  (periplasm)
   Genes: k141_49_238

14. Murein polymerizing transglycosylase 2 (three linked units)
   Two linked disacharide pentapeptide murein units (uncrosslinked, middle of chain) [periplasm] + Undecaprenyl-diphospho-N-acetylmuramoyl-(N-acetylglucosamine)-L-ala-D-glu-meso-2,6-diaminopimeloyl-D-ala-D-ala [cytosol] -> H+ [cytosol] + Three linked disacharide pentapeptide murein units (uncrosslinked, middle of chain) [periplasm] + Undecaprenyl diphosphate [cytosol]
   Genes: k141_34_18 or k141_46_243 or k141_49_486 or k141_84_283 or (k141_46_243 and k141_49_486) or (k141_49_486 and k141_62_98) or (k141_49_486 and k141_84_283)

15. Murein crosslinking transpeptidase 1A:(A2pm->D-ala) (periplasm)
   Three linked disacharide pentapeptide murein units (uncrosslinked, middle of chain) -> 2 D-Alanine + Three disacharide linked murein units (pentapeptide crosslinked tetrapeptide (A2pm->D-ala) tetrapeptide corsslinked tetrapeptide (A2pm->D-ala)) (middle of chain)  (periplasm)
   Genes: k141_13_192 or k141_46_243 or k141_49_490 or (k141_46_243 and k141_49_490)

16. Murein D,D-carboxypeptidase (murein5px4px4p) (periplasm), EC 3.4.16.4
   H2O + Three disacharide linked murein units (pentapeptide crosslinked tetrapeptide (A2pm->D-ala) tetrapeptide corsslinked tetrapeptide (A2pm->D-ala)) (middle of chain) -> D-Alanine + Three disacharide linked murein units (tetrapeptide crosslinked tetrapeptide (A2pm->D-ala) & tetrapeptide corsslinked tetrapeptide (A2pm->D-ala)) (middle of chain)  (periplasm)
   Genes: k141_49_238